O-Antigen nucleotide sugar biosynthesis - Erwinia amylovora CFBP1430
KEGG pathway eam00541
Organism: Erwinia amylovora CFBP1430 (Prokaryotes > Bacteria > Enterobacteria > Erwinia)
Genes are placed on KEGG's reference pathway by orthology. The organism may not use every step.
Class: Metabolism > Glycan biosynthesis and metabolism

The O-antigen is a repetitive glycan polymer with a repeat unit of two to six sugar residues, and comprises the outermost and immunogenic domain of the lipopolysaccharide (map00540). Most of the sugar residues are derived from nucleotide sugars and the genes for their biosynthesis seem to be well conserved among Gram-negative bacterial species. They include UDP-sugars synthesized from Glc-1P via UDP-Glc or from GlcNAc-1P via UDP-GlcNAc, GDP-sugars synthesized from Fru-6P via GDP-Man, and dTDP-sugars and CDP-sugars synthesized from Glc-1P via dTDP-Glc and CDP-Glc, respectively. CMP-sugars are also synthesized from UDP-GlcNAc. The O-antigen nucleotide sugar biosynthesis genes often form gene clusters with glycosyltransferase genes and other processing genes such as for translocation and polymerization.

dTDP-D-Fuc4NAc biosynthesis, Glc-1P => dTDP-D-Fuc4NAc (module M01025, complete in this genome):
1. D-Glucose 1-phosphate => dTDP-glucose. dTTP + D-Glucose 1-phosphate <=> Diphosphate + dTDP-glucose (R02328, EC 2.7.7.24). Catalysed by glucose-1-phosphate thymidylyltransferase: rmlA (EAMY_0176), rfbA3 (EAMY_2238).
2. dTDP-glucose => dTDP-4-oxo-6-deoxy-D-glucose. dTDP-glucose <=> dTDP-4-oxo-6-deoxy-D-glucose + H2O (R06513, EC 4.2.1.46). Catalysed by dTDP-glucose 4,6-dehydratase: rmlB (EAMY_0175), rfbB3 (EAMY_2239).
3. dTDP-4-oxo-6-deoxy-D-glucose => dTDP-4-amino-4,6-dideoxy-D-galactose. dTDP-4-amino-4,6-dideoxy-D-galactose + 2-Oxoglutarate <=> dTDP-4-oxo-6-deoxy-D-glucose + L-Glutamate (R04438, EC 2.6.1.59). Catalysed by dTDP-4-amino-4,6-dideoxygalactose transaminase: wecE (EAMY_0178).
4. dTDP-4-amino-4,6-dideoxy-D-galactose => dTDP-4-acetamido-4,6-dideoxy-alpha-D-galactose. Acetyl-CoA + dTDP-4-amino-4,6-dideoxy-D-galactose <=> CoA + dTDP-4-acetamido-4,6-dideoxy-alpha-D-galactose (R10142, EC 2.3.1.210). Catalysed by dTDP-4-amino-4,6-dideoxy-D-galactose acyltransferase: wecD (EAMY_0177).

UDP-ManNAcA biosynthesis, UDP-GlcNAc => UDP-ManNAcA (module M01014, complete in this genome):
1. UDP-N-acetyl-alpha-D-glucosamine <=> UDP-N-acetyl-D-mannosamine (R00420, EC 5.1.3.14). Catalysed by UDP-N-acetylglucosamine 2-epimerase (non-hydrolysing): wecB (EAMY_0173).
2. UDP-N-acetyl-D-mannosamine => UDP-N-acetyl-D-mannosaminouronate. UDP-N-acetyl-D-mannosamine + 2 NAD+ + H2O <=> UDP-N-acetyl-D-mannosaminouronate + 2 NADH + 2 H+ (R03317, EC 1.1.1.336). Catalysed by UDP-N-acetyl-D-mannosaminuronic acid dehydrogenase: wecC (EAMY_0174).

Further reactions:
* UDP-glucose => UDP-glucuronate. UDP-glucose + H2O + 2 NAD+ <=> UDP-glucuronate + 2 NADH + 2 H+ (R00286, EC 1.1.1.22). Catalysed by UDPglucose 6-dehydrogenase: ugd (EAMY_1961).
* D-Glucose 1-phosphate <=> UDP-glucose. UTP + D-Glucose 1-phosphate <=> Diphosphate + UDP-glucose (R00289, EC 2.7.7.9). Catalysed by UTP--glucose-1-phosphate uridylyltransferase: galF (EAMY_2241), galU (EAMY_1962).
* N-Acetyl-alpha-D-glucosamine 1-phosphate => UDP-N-acetyl-alpha-D-glucosamine. UTP + N-Acetyl-alpha-D-glucosamine 1-phosphate <=> Diphosphate + UDP-N-acetyl-alpha-D-glucosamine (R00416, EC 2.7.7.23). Catalysed by bifunctional UDP-N-acetylglucosamine pyrophosphorylase / glucosamine-1-phosphate N-acetyltransferase: glmU (EAMY_3699).

Other genes on the map:
* galE2 (EAMY_2237): NAD-dependent epimerase/dehydratase family protein [K01784; EC 5.1.3.2]
* galE (EAMY_2240): UDP-glucose 4-epimerase [K01784; EC 5.1.3.2]
* glf (EAMY_2233): UDP-galactopyranose mutase [K01854; EC 5.4.99.9]
* topB1 (EAMY_1960): DNA topoisomerase III [K08679; EC 5.1.3.6]

Compounds on the reference map, across all species:
UDP-glucose; UDP-N-acetyl-alpha-D-glucosamine; UDP-alpha-D-galactose; D-Fructose 6-phosphate; GDP-mannose; D-Glucose 1-phosphate; CMP-N-acetylneuraminate; UDP-glucuronate; UDP-N-acetyl-D-galactosamine; N-Acetylneuraminate; D-Mannose 6-phosphate; GDP-L-fucose; CDP-glucose; UDP-D-galacturonate; D-Mannose 1-phosphate; N-Acetyl-D-mannosamine; dTDP-4-dehydro-beta-L-rhamnose; dTDP-glucose; UDP-N-acetyl-D-mannosamine; CDP-4-dehydro-6-deoxy-D-glucose; GDP-4-dehydro-6-deoxy-D-mannose; CDP-abequose; UDP-L-iduronate; GDP-6-deoxy-D-talose; GDP-6-deoxy-D-mannose; dTDP-6-deoxy-beta-L-talose; dTDP-L-rhamnose; CDP-3,6-dideoxy-D-glucose; CDP-3,6-dideoxy-D-mannose; UDP-alpha-D-galactofuranose; dTDP-4-amino-4,6-dideoxy-D-glucose; CDP-4-dehydro-3,6-dideoxy-D-glucose; dTDP-4-amino-4,6-dideoxy-D-galactose; N-Acetyl-alpha-D-glucosamine 1-phosphate; UDP-N-acetyl-2-amino-2-deoxy-D-glucuronate; UDP-2-acetamido-4-dehydro-2,6-dideoxyglucose; UDP-2-acetamido-4-amino-2,4,6-trideoxy-alpha-D-glucose; dTDP-4-acetamido-4,6-dideoxy-D-glucose; UDP-N-acetyl-D-mannosaminouronate; dTDP-D-fucose; dTDP-4-oxo-6-deoxy-D-glucose; dTDP-3-oxo-6-deoxy-D-glucose; dTDP-3-amino-3,6-dideoxy-D-glucose; UDP-N-acetyl-D-galactosaminuronic acid; CDP-4-dehydro-3,6-dideoxy-D-glucose epimer; CDP-ascarylose; UDP-2,3-diacetamido-2,3-dideoxy-alpha-D-glucuronate; UDP-2,3-diacetamido-2,3-dideoxy-alpha-D-mannuronate; UDP-2-acetamido-2,6-dideoxy-beta-L-arabino-hexos-4-ulose; dTDP-3-amino-3,6-dideoxy-alpha-D-galactopyranose; dTDP-3-dehydro-6-deoxy-alpha-D-galactopyranose; UDP-4-amino-4,6-dideoxy-N-acetyl-beta-L-altrosamine; UDP-2,4-bis(acetamido)-2,4,6-trideoxy-beta-L-altropyranose; 2,4-Bis(acetamido)-2,4,6-trideoxy-beta-L-altropyranose; Pseudaminic acid; CMP-pseudaminic acid; dTDP-3-acetamido-3,6-dideoxy-alpha-D-galactopyranose; UDP-2-acetamido-3-amino-2,3-dideoxy-alpha-D-glucuronate; UDP-2-acetamido-2-deoxy-alpha-D-ribo-hex-3-uluronate; dTDP-4-acetamido-4,6-dideoxy-alpha-D-galactose; GDP-4-dehydro-3,6-dideoxy-alpha-D-mannose; GDP-beta-L-colitose; GDP-4-amino-4,6-dideoxy-alpha-D-mannose; GDP-4-acetamido-4,6-dideoxy-alpha-D-mannose; dTDP-alpha-D-fucofuranose; UDP-2-acetamido-2,6-dideoxy-beta-L-talose; UDP-2-acetamido-2,6-dideoxy-beta-L-lyxo-4-hexulose; UDP-N-acetyl-beta-L-fucosamine; UDP-2-acetamido-2-deoxy-alpha-D-galacturonamide; UDP-2,3-dideoxy-2-acetamido-3-acetamidino-alpha-D-mannuronic acid; UDP-2-acetamido-4-(D-alanylamino)-2,4,6-trideoxy-alpha-D-glucopyranose; UDP-2-acetamido-4-(D-alanylamino)-2,4,6-trideoxy-alpha-D-mannopyranose; 2-Acetamido-4-(D-alanylamino)-2,4,6-trideoxy-D-mannopyranose; 5-N-Acetyl-7-N-(D-alanyl)-legionaminic acid; CMP-5-N-acetyl-7-N-(D-alanyl)-legionaminic acid; UDP-2,4-diacetamido-2,4,6-trideoxy-beta-L-idose; UDP-2,4-diacetamido-2,4,6-trideoxy-beta-L-gulose; 2,4-Diacetamido-2,4,6-trideoxy-beta-L-gulose; 5,7-Diacetamido-3,5,7,9-tetradeoxy-L-glycero-D-galacto-non-2-ulosonic acid; CMP-5,7-diacetamido-3,5,7,9-tetradeoxy-L-glycero-D-galacto-non-2-ulosonic acid; dTDP-3-acetamido-3,6-dideoxy-alpha-D-glucose; UDP-2-acetamido-2,6-dideoxy-beta-L-mannose; UDP-2-acetamido-2,6-dideoxy-beta-L-glucose; UDP-2-acetamido-2,6-dideoxy-alpha-D-galactose; UDP-2-acetamido-2,6-dideoxy-alpha-D-glucose; UDP-2,6-dideoxy-2-acetamidino-beta-L-galactose; UDP-4-amino-4,6-dideoxy-N-acetyl-beta-L-idosamine; GDP-N-formyl-alpha-D-perosamine; UDP-2-acetamido-4-amino-2,4,6-trideoxy-D-galactose; UDP-2-acetamido-2-deoxy-L-altruronic acid

Modules complete in this genome:
* CMP-KDO biosynthesis, ribulose-5P => CMP-KDO (M00063)
* ADP-LDmanHep biosynthesis, sedoheptulose-7P => ADP-LDmanHep (M00064)
* UDP-ManNAcA biosynthesis, UDP-GlcNAc => UDP-ManNAcA (M01014)
* dTDP-D-Fuc4NAc biosynthesis, Glc-1P => dTDP-D-Fuc4NAc (M01025)

Related pathways:
* Amino sugar and nucleotide sugar metabolism
